A KEGG organism pathway
Organism: Photorhabdus akhurstii (Prokaryotes > Bacteria > Enterobacteria > Photorhabdus)
The steps and any description are KEGG's general ones. This genome's genes are matched to them by orthology.

## Reaction sequence 1
1. 3,4-Dihydroxyphenylacetate => 2-Hydroxy-5-carboxymethylmuconate semialdehyde. 3,4-Dihydroxyphenylacetate + Oxygen <=> 2-Hydroxy-5-carboxymethylmuconate semialdehyde (R03303, EC 1.13.11.15). Catalysed by 3,4-dihydroxyphenylacetate 2,3-dioxygenase: B0X70_05365.
2. 2-Hydroxy-5-carboxymethylmuconate semialdehyde => 5-Carboxymethyl-2-hydroxymuconate. 2-Hydroxy-5-carboxymethylmuconate semialdehyde + NAD+ + H2O <=> 5-Carboxymethyl-2-hydroxymuconate + NADH + H+ (R04418, EC 1.2.1.60). Catalysed by 5-carboxymethyl-2-hydroxymuconic-semialdehyde dehydrogenase: B0X70_05370.
3. 5-Carboxymethyl-2-hydroxymuconate <=> 5-Carboxy-2-oxohept-3-enedioate (R04379, EC 5.3.3.10). Catalysed by 5-carboxymethyl-2-hydroxymuconate isomerase: B0X70_05360.
4. 5-Carboxy-2-oxohept-3-enedioate => 2-Hydroxyhepta-2,4-dienedioate. 5-Carboxy-2-oxohept-3-enedioate <=> 2-Hydroxyhepta-2,4-dienedioate + CO2 (R04380, EC 4.1.1.68). Catalysed by 5-oxopent-3-ene-1,2,5-tricarboxylate decarboxylase / 2-hydroxyhepta-2,4-diene-1,7-dioate isomerase: B0X70_05375, B0X70_05380.
5. 2-Hydroxyhepta-2,4-dienedioate => 2-Oxohept-3-enedioate. 2-Oxohept-3-enedioate <=> 2-Hydroxyhepta-2,4-dienedioate (R04134, EC 5.3.3.-). Catalysed by 5-oxopent-3-ene-1,2,5-tricarboxylate decarboxylase / 2-hydroxyhepta-2,4-diene-1,7-dioate isomerase: B0X70_05375, B0X70_05380.

## Further reactions
  2-Hydroxymuconate <=> gamma-Oxalocrotonate (R03966, EC 5.3.2.6). Catalysed by 4-oxalocrotonate tautomerase: B0X70_01445.
  2-Hydroxy-2,4-pentadienoate => 4-Hydroxy-2-oxopentanoate. 2-Hydroxy-2,4-pentadienoate + H2O <=> 4-Hydroxy-2-oxopentanoate (R02601, EC 4.2.1.80). Catalysed by 2-oxopent-4-enoate/cis-2-oxohex-4-enoate hydratase: B0X70_11350.
  Acetaldehyde => Acetyl-CoA. Acetaldehyde + CoA + NAD+ <=> Acetyl-CoA + NADH + H+ (R00228, EC 1.2.1.10). Catalysed by acetaldehyde dehydrogenase / alcohol dehydrogenase: B0X70_12625.
  2-Hydroxy-5-methyl-cis,cis-muconate <=> 2-Oxo-5-methyl-cis-muconate (R05389, EC 5.3.2.6). Catalysed by 4-oxalocrotonate tautomerase: B0X70_01445.
  2-Hydroxy-cis-hex-2,4-dienoate => 4-Hydroxy-2-oxohexanoic acid. 2-Hydroxy-cis-hex-2,4-dienoate + H2O <=> 4-Hydroxy-2-oxohexanoic acid (R05864, EC 4.2.1.132). Catalysed by 2-oxopent-4-enoate/cis-2-oxohex-4-enoate hydratase: B0X70_11350.
  trans-Cinnamate => cis-3-(3-Carboxyethenyl)-3,5-cyclohexadiene-1,2-diol. trans-Cinnamate + Oxygen + NADH + H+ <=> cis-3-(3-Carboxyethenyl)-3,5-cyclohexadiene-1,2-diol + NAD+ (R06783, EC 1.14.12.19). Catalysed by 3-phenylpropionate/trans-cinnamate dioxygenase ferredoxin reductase component: B0X70_11390; 3-phenylpropionate/trans-cinnamate dioxygenase subunit alpha: B0X70_11365; 3-phenylpropionate/trans-cinnamate dioxygenase subunit beta: B0X70_11370; 3-phenylpropionate/trans-cinnamate dioxygenase ferredoxin component: B0X70_11375.
  cis-3-(3-Carboxyethenyl)-3,5-cyclohexadiene-1,2-diol => trans-2,3-Dihydroxycinnamate. cis-3-(3-Carboxyethenyl)-3,5-cyclohexadiene-1,2-diol + NAD+ <=> trans-2,3-Dihydroxycinnamate + NADH + H+ (R06785, EC 1.3.1.87). Catalysed by 2,3-dihydroxy-2,3-dihydrophenylpropionate dehydrogenase: B0X70_11380.
  trans-3-Hydroxycinnamate => trans-2,3-Dihydroxycinnamate. trans-3-Hydroxycinnamate + Oxygen + NADH + H+ <=> trans-2,3-Dihydroxycinnamate + H2O + NAD+ (R06787, EC 1.14.13.127). Catalysed by 3-(3-hydroxy-phenyl)propionate hydroxylase: B0X70_07385.
  2-Hydroxy-6-ketononatrienedioate => 2-Hydroxy-2,4-pentadienoate. 2-Hydroxy-6-ketononatrienedioate + H2O <=> 2-Hydroxy-2,4-pentadienoate + Fumarate (R06789, EC 3.7.1.14). Catalysed by 2-hydroxy-6-oxonona-2,4-dienedioate hydrolase: B0X70_11355.
  Succinate + 2-Hydroxy-2,4-pentadienoate => 2-Hydroxy-6-oxonona-2,4-diene-1,9-dioate. 2-Hydroxy-2,4-pentadienoate + Succinate <=> 2-Hydroxy-6-oxonona-2,4-diene-1,9-dioate + H2O (R02603, EC 3.7.1.14). Catalysed by 2-hydroxy-6-oxonona-2,4-dienedioate hydrolase: B0X70_11355.
  Phenol => 4-Hydroxybenzoate. 4-Hydroxybenzoate <=> Phenol + CO2 (R01238, EC 4.1.1.61). Catalysed by flavin prenyltransferase: B0X70_16315.
  4-Hydroxyphenylacetate => 3,4-Dihydroxyphenylacetate. 4-Hydroxyphenylacetate + Oxygen + NADH + H+ <=> 3,4-Dihydroxyphenylacetate + NAD+ + H2O (R02698, EC 1.14.14.9). Catalysed by 4-hydroxyphenylacetate 3-monooxygenase: B0X70_01060, B0X70_02985, B0X70_05280; flavin reductase (NADH): B0X70_05275.
  2,4-Dichlorophenol => 3,5-Dichlorocatechol. 2,4-Dichlorophenol + Oxygen + NADPH + H+ <=> 3,5-Dichlorocatechol + NADP+ + H2O (R03997, EC 1.14.13.20). Catalysed by 2,4-dichlorophenol 6-monooxygenase: B0X70_03075.
  4-Chlorophenol => 4-Chlorocatechol. 4-Chlorophenol + Oxygen + NADPH + H+ <=> 4-Chlorocatechol + NADP+ + H2O (R05441, EC 1.14.13.20). Catalysed by 2,4-dichlorophenol 6-monooxygenase: B0X70_03075.
  3-(3-Hydroxyphenyl)propanoic acid => 3-(2,3-Dihydroxyphenyl)propanoate. 3-(3-Hydroxyphenyl)propanoic acid + Oxygen + NADH + H+ <=> 3-(2,3-Dihydroxyphenyl)propanoate + H2O + NAD+ (R06786, EC 1.14.13.127). Catalysed by 3-(3-hydroxy-phenyl)propionate hydroxylase: B0X70_07385.
  Phenylpropanoate => cis-3-(Carboxy-ethyl)-3,5-cyclo-hexadiene-1,2-diol. Phenylpropanoate + Oxygen + NADH + H+ <=> cis-3-(Carboxy-ethyl)-3,5-cyclo-hexadiene-1,2-diol + NAD+ (R06782, EC 1.14.12.19). Catalysed by 3-phenylpropionate/trans-cinnamate dioxygenase ferredoxin reductase component: B0X70_11390; 3-phenylpropionate/trans-cinnamate dioxygenase subunit alpha: B0X70_11365; 3-phenylpropionate/trans-cinnamate dioxygenase subunit beta: B0X70_11370; 3-phenylpropionate/trans-cinnamate dioxygenase ferredoxin component: B0X70_11375.
  cis-3-(Carboxy-ethyl)-3,5-cyclo-hexadiene-1,2-diol => 3-(2,3-Dihydroxyphenyl)propanoate. cis-3-(Carboxy-ethyl)-3,5-cyclo-hexadiene-1,2-diol + NAD+ <=> 3-(2,3-Dihydroxyphenyl)propanoate + NADH + H+ (R06784, EC 1.3.1.87). Catalysed by 2,3-dihydroxy-2,3-dihydrophenylpropionate dehydrogenase: B0X70_11380.
  1-Hydroxymethylnaphthalene => 1-Naphthaldehyde. 1-Hydroxymethylnaphthalene + NAD+ <=> 1-Naphthaldehyde + NADH + H+ (R06917, EC 1.1.1.1). Catalysed by S-(hydroxymethyl)glutathione dehydrogenase / alcohol dehydrogenase: B0X70_02710; acetaldehyde dehydrogenase / alcohol dehydrogenase: B0X70_12625; alcohol dehydrogenase: B0X70_08115.
  (2-Naphthyl)methanol => 2-Naphthaldehyde. (2-Naphthyl)methanol + NAD+ <=> 2-Naphthaldehyde + NADH + H+ (R06927, EC 1.1.1.1). Catalysed by S-(hydroxymethyl)glutathione dehydrogenase / alcohol dehydrogenase: B0X70_02710; acetaldehyde dehydrogenase / alcohol dehydrogenase: B0X70_12625; alcohol dehydrogenase: B0X70_08115.

Name of this pathway: Degradation of aromatic compounds - Photorhabdus akhurstii
KEGG pathway pakh01220
Class: Pathway map

Microorganisms are known to be capable of degrading diverse chemical substances including man-made chemicals in the environment that are mostly aromatic compounds. This diagram illustrates combination patterns of reaction modules for biodegradation of aromatic compounds, consisting of three main types of ring dihydroxylation modules, followed by meta- or ortho-cleavage modules, together with an optional preprocessing module for converting methyl group to carboxyl group on the aromatic ring.

## Modules complete in this genome
  Homoprotocatechuate degradation, homoprotocatechuate => 2-oxohept-3-enedioate (M00533)
